AGORA 1.03 Coprococcus catus GD/7: Bile acid metabolism
Organism: Coprococcus catus GD/7
4 reactions and 1 gene.

- glycochenodeoxycholate + H2O → chenodeoxycholate + Glycine + H+ in the extracellular space. Glycochenodeoxycholate hydrolysis by bile salt hydrolase (EC 3.5.1.24), encoded by 717962.3.peg.2949.
- glycocholate + H2O → Cholate + Glycine + H+ in the extracellular space. Glycocholate hydrolysis by bile salt hydrolase (EC 3.5.1.24), encoded by 717962.3.peg.2949.
- H2O + taurochenodeoxycholate → chenodeoxycholate + H+ + Taurine in the extracellular space. Taurochenodeoxycholate hydrolysis by bile salt hydrolase (EC 3.5.1.24, EC 3.5.1.74), encoded by 717962.3.peg.2949.
- H2O + taurocholate → Cholate + H+ + Taurine in the extracellular space. Taurocholate hydrolysis by bile salt hydrolase (EC 3.5.1.24), encoded by 717962.3.peg.2949.